946 (emmaatlls/git_repository_emma): Cell Envelope Biosynthesis
Organism: an organism or community that the file does not name
50 reactions and 50 genes.
The model file names no subsystems; reactions are grouped by the subsystem or pathway that their identifiers have in BiGG, VMH, KEGG or MetaCyc, so a group may be only a fragment of its pathway.

1. 3-hydroxyacyl-[acyl-carrier-protein] dehydratase (n-C14:0), EC 2.3.1.-, 2.3.1.85, 2.3.1.86, 4.2.1.59, 4.2.1.61
   (R)-3-Hydroxytetradecanoyl-[acyl-carrier protein] → H2O + Trans-Tetradec-2-enoyl-[acyl-carrier protein]  (cytosol)
   Genes: DJGOON_04330

2. Enoyl-[acyl-carrier-protein] reductase (NADH) (n-C14:0), EC 2.3.1.-
   H+ + NADH + Trans-Tetradec-2-enoyl-[acyl-carrier protein] → Myristoyl-ACP (n-C14:0ACP) + NAD+  (cytosol)
   Genes: DJGOON_04445

3. Fatty-acyl-ACP hydrolase, EC 3.1.2.14
   H2O + Myristoyl-ACP (n-C14:0ACP) → Acyl carrier protein + H+ + Tetradecanoate (n-C14:0)  (cytosol)
   Genes: DJGOON_01915

4. Acyl-[acyl-carrier-protein] synthetase (n-C14:0), EC 6.2.1.20
   Acyl carrier protein + ATP + Tetradecanoate (n-C14:0) → AMP + Myristoyl-ACP (n-C14:0ACP) + Diphosphate  (cytosol)
   Genes: DJGOON_03094 or DJGOON_04603 or DJGOON_06423

5. Acyl-[acyl-carrier-protein] synthetase  (n-C16:0), EC 6.2.1.20
   Acyl carrier protein + ATP + Hexadecanoate (n-C16:0) → AMP + Palmitoyl-ACP (n-C16:0ACP) + Diphosphate  (cytosol)
   Genes: DJGOON_03094 or DJGOON_04603 or DJGOON_06423

6. Fatty-acyl-ACP hydrolase, EC 3.1.2.14
   H2O + Palmitoyl-ACP (n-C16:0ACP) → Acyl carrier protein + H+ + Hexadecanoate (n-C16:0)  (cytosol)
   Genes: DJGOON_01915

7. Acyl-[acyl-carrier-protein] synthetase  (n-C18:1)
   Acyl carrier protein + ATP + Octadecenoate (n-C18:1) → AMP + Cis-octadec-11-enoyl-[acyl-carrier protein] (n-C18:1) + Diphosphate  (cytosol)
   Genes: DJGOON_03094 or DJGOON_04603 or DJGOON_06423

8. Enoyl-[acyl-carrier-protein] reductase (NADPH) (n-C14:0), EC 2.3.1.86
   H+ + NADPH + Trans-Tetradec-2-enoyl-[acyl-carrier protein] → Myristoyl-ACP (n-C14:0ACP) + NADP+  (cytosol)
   Genes: DJGOON_04445

9. 3-oxoacyl-[acyl-carrier-protein] reductase (n-C4:0), EC 1.1.1.100
   Acetoacetyl-ACP + H+ + NADPH ⇌ (3R)-3-Hydroxyacyl-[acyl-carrier protein] + NADP+  (cytosol)
   Genes: DJGOON_00078 or DJGOON_00432 or DJGOON_03093 or DJGOON_03807

10. 3-hydroxyacyl-[acyl-carrier-protein] dehydratase (n-C4:0), EC 4.2.1.58
   (3R)-3-Hydroxyacyl-[acyl-carrier protein] → But-2-enoyl-[acyl-carrier protein] + H2O  (cytosol)
   Genes: DJGOON_04330

11. D-alanine-D-alanine ligase (reversible), EC 6.3.2.4
   2 D-Alanine + ATP ⇌ ADP + D-Alanyl-D-alanine + H+ + Phosphate  (cytosol)
   Genes: DJGOON_02619

12. UDP-N-acetylmuramoyl-L-alanyl-D-glutamyl-meso-2,6-diaminopimeloyl-D-alanyl-D-alanine synthetase, EC 6.3.2.10
   D-Alanyl-D-alanine + ATP + UDP-N-acetylmuramoyl-L-alanyl-D-gamma-glutamyl-meso-2,6-diaminopimelate → ADP + H+ + Phosphate + UDP-N-acetylmuramoyl-L-alanyl-D-glutamyl-meso-2,6-diaminopimeloyl-D-alanyl-D-alanine  (cytosol)
   Genes: DJGOON_02613 or DJGOON_06282

13. Phospho-N-acetylmuramoyl-pentapeptide-transferase (meso-2,6-diaminopimelate), EC 2.7.8.13
   Undecaprenyl phosphate + UDP-N-acetylmuramoyl-L-alanyl-D-glutamyl-meso-2,6-diaminopimeloyl-D-alanyl-D-alanine → Undecaprenyl-diphospho-N-acetylmuramoyl-L-alanyl-D-glutamyl-meso-2,6-diaminopimeloyl-D-alanyl-D-alanine + UMP  (cytosol)
   Genes: DJGOON_02614

14. UDP-N-acetylglucosamine-N-acetylmuramyl-(pentapeptide)pyrophosphoryl-undecaprenol N-acetylglucosamine transferase, EC 2.4.1.227
   UDP-N-acetyl-D-glucosamine + Undecaprenyl-diphospho-N-acetylmuramoyl-L-alanyl-D-glutamyl-meso-2,6-diaminopimeloyl-D-alanyl-D-alanine → H+ + Undecaprenyl-diphospho-N-acetylmuramoyl-(N-acetylglucosamine)-L-ala-D-glu-meso-2,6-diaminopimeloyl-D-ala-D-ala + UDP  (cytosol)
   Genes: DJGOON_01473 or DJGOON_02617

15. Ethanolamine ammonia-lyase, EC 4.3.1.7
   Ethanolamine → Acetaldehyde + Ammonium  (cytosol)
   Genes: DJGOON_05072 or (DJGOON_05072 and DJGOON_05073)

16. Fatty-acid-CoA ligase (decanoate transport via vectoral Co-A coupling)
   ATP [cytosol] + CoA [cytosol] + Decanoate (n-C10:0) [periplasm] + H+ [periplasm] → AMP [cytosol] + Decanoyl-CoA (n-C10:0CoA) [cytosol] + H+ [cytosol] + Diphosphate [cytosol]
   Genes: DJGOON_00086 or DJGOON_02201 or DJGOON_03850 or DJGOON_06485 or DJGOON_06531

17. Fatty-acid-CoA thioesterase (decanoate), EC 3.1.2.2
   Decanoyl-CoA (n-C10:0CoA) + H2O → CoA + Decanoate (n-C10:0) + H+  (cytosol)
   Genes: DJGOON_02166

18. Fatty-acid-CoA ligase (dodecanoate transport via vectoral Co-A coupling)
   ATP [cytosol] + CoA [cytosol] + Dodecanoate (n-C12:0) [periplasm] + H+ [periplasm] → AMP [cytosol] + Dodecanoyl-CoA (n-C12:0CoA) [cytosol] + H+ [cytosol] + Diphosphate [cytosol]
   Genes: DJGOON_00086 or DJGOON_02201 or DJGOON_03850 or DJGOON_06485 or DJGOON_06531

19. Fatty-acid-CoA thioesterase (dodecanoate), EC 3.1.2.2
   Dodecanoyl-CoA (n-C12:0CoA) + H2O → CoA + Dodecanoate (n-C12:0) + H+  (cytosol)
   Genes: DJGOON_02166

20. Fatty-acid-CoA ligase (tetradecanoate transport via vectoral Co-A coupling)
   ATP [cytosol] + CoA [cytosol] + H+ [periplasm] + Tetradecanoate (n-C14:0) [periplasm] → AMP [cytosol] + H+ [cytosol] + Diphosphate [cytosol] + Tetradecanoyl-CoA (n-C14:0CoA) [cytosol]
   Genes: DJGOON_00086 or DJGOON_02201 or DJGOON_03850 or DJGOON_06485 or DJGOON_06531

21. Fatty-acid-CoA thioesterase (tetradecanoate), EC 3.1.2.2
   H2O + Tetradecanoyl-CoA (n-C14:0CoA) → CoA + H+ + Tetradecanoate (n-C14:0)  (cytosol)
   Genes: DJGOON_02166 or DJGOON_02530

22. Fatty-acid-CoA ligase (tetradecenoate transport via vectoral Co-A coupling)
   ATP [cytosol] + CoA [cytosol] + H+ [periplasm] + Tetradecenoate (n-C14:1) [periplasm] → AMP [cytosol] + H+ [cytosol] + Diphosphate [cytosol] + Tetradecenoyl-CoA (n-C14:1CoA) [cytosol]
   Genes: DJGOON_00086 or DJGOON_02201 or DJGOON_03850 or DJGOON_06485 or DJGOON_06531

23. Fatty-acid-CoA thioesterase (tetradecenoate)
   H2O + Tetradecenoyl-CoA (n-C14:1CoA) → CoA + H+ + Tetradecenoate (n-C14:1)  (cytosol)
   Genes: DJGOON_02166

24. Fatty-acid-CoA ligase (hexadecanoate transport via vectoral Co-A coupling)
   ATP [cytosol] + CoA [cytosol] + H+ [periplasm] + Hexadecanoate (n-C16:0) [periplasm] → AMP [cytosol] + H+ [cytosol] + Palmitoyl-CoA (n-C16:0CoA) [cytosol] + Diphosphate [cytosol]
   Genes: DJGOON_00086 or DJGOON_02201 or DJGOON_03850 or DJGOON_06485 or DJGOON_06531

25. Fatty-acid-CoA thioesterase (hexadecanoate), EC 3.1.2.2, 3.1.2.22
   H2O + Palmitoyl-CoA (n-C16:0CoA) → CoA + H+ + Hexadecanoate (n-C16:0)  (cytosol)
   Genes: DJGOON_02166 or DJGOON_02530

26. Fatty-acid-CoA ligase (hexadecenoate transport via vectoral Co-A coupling)
   ATP [cytosol] + CoA [cytosol] + H+ [periplasm] + Hexadecenoate (n-C16:1) [periplasm] → AMP [cytosol] + H+ [cytosol] + Hexadecenoyl-CoA (n-C16:1CoA) [cytosol] + Diphosphate [cytosol]
   Genes: DJGOON_00086 or DJGOON_02201 or DJGOON_03850 or DJGOON_06485 or DJGOON_06531

27. Fatty-acid-CoA thioesterase (hexadecenoate)
   H2O + Hexadecenoyl-CoA (n-C16:1CoA) → CoA + H+ + Hexadecenoate (n-C16:1)  (cytosol)
   Genes: DJGOON_02166 or DJGOON_02530

28. Fatty-acid-CoA ligase (octadecanoate transport via vectoral Co-A coupling)
   ATP [cytosol] + CoA [cytosol] + H+ [periplasm] + Octadecanoate (n-C18:0) [periplasm] → AMP [cytosol] + H+ [cytosol] + Diphosphate [cytosol] + Stearoyl-CoA (n-C18:0CoA) [cytosol]
   Genes: DJGOON_00086 or DJGOON_02201 or DJGOON_03850 or DJGOON_06485 or DJGOON_06531

29. Fatty-acid-CoA thioesterase (octadecanoate), EC 3.1.2.2
   H2O + Stearoyl-CoA (n-C18:0CoA) → CoA + H+ + Octadecanoate (n-C18:0)  (cytosol)
   Genes: DJGOON_02166

30. Fatty-acid-CoA ligase (octadecenoate transport via vectoral Co-A coupling)
   ATP [cytosol] + CoA [cytosol] + H+ [periplasm] + Octadecenoate (n-C18:1) [periplasm] → AMP [cytosol] + H+ [cytosol] + Octadecenoyl-CoA (n-C18:1CoA) [cytosol] + Diphosphate [cytosol]
   Genes: DJGOON_00086 or DJGOON_02201 or DJGOON_03850 or DJGOON_06485 or DJGOON_06531

31. Fatty-acid-CoA thioesterase (octadecenoate)
   H2O + Octadecenoyl-CoA (n-C18:1CoA) → CoA + H+ + Octadecenoate (n-C18:1)  (cytosol)
   Genes: DJGOON_02166

32. Fatty-acid-CoA ligase (hexanoate transport via vectoral Co-A coupling)
   ATP [cytosol] + CoA [cytosol] + H+ [periplasm] + Hexanoate (n-C6:0) [periplasm] → AMP [cytosol] + H+ [cytosol] + Hexanoyl-CoA (n-C6:0CoA) [cytosol] + Diphosphate [cytosol]
   Genes: DJGOON_00086 or DJGOON_02201 or DJGOON_03850 or DJGOON_06485 or DJGOON_06531

33. Fatty-acid-CoA thioesterase (hexanoate)
   H2O + Hexanoyl-CoA (n-C6:0CoA) → CoA + H+ + Hexanoate (n-C6:0)  (cytosol)
   Genes: DJGOON_02166

34. Fatty-acid-CoA ligase (octanoate transport via vectoral Co-A coupling)
   ATP [cytosol] + CoA [cytosol] + H+ [periplasm] + Octanoate (n-C8:0) [periplasm] → AMP [cytosol] + H+ [cytosol] + Octanoyl-CoA (n-C8:0CoA) [cytosol] + Diphosphate [cytosol]
   Genes: DJGOON_00086 or DJGOON_02201 or DJGOON_03850 or DJGOON_06485 or DJGOON_06531

35. Fatty-acid-CoA thioesterase (octanoate)
   H2O + Octanoyl-CoA (n-C8:0CoA) → CoA + H+ + Octanoate (n-C8:0)  (cytosol)
   Genes: DJGOON_02166

36. Glucosamine-1-phosphate N-acetyltransferase, EC 2.3.1.157, 2.3.1.4
   Acetyl-CoA + D-Glucosamine 1-phosphate → N-Acetyl-D-glucosamine 1-phosphate + CoA + H+  (cytosol)
   Genes: DJGOON_02697 or DJGOON_05509 or DJGOON_05884

37. UDP-N-acetylglucosamine diphosphorylase, EC 2.7.7.23
   N-Acetyl-D-glucosamine 1-phosphate + H+ + UTP → Diphosphate + UDP-N-acetyl-D-glucosamine  (cytosol)
   Genes: DJGOON_02697 or DJGOON_05509 or DJGOON_05884

38. UDP-N-acetylglucosamine 1-carboxyvinyltransferase, EC 2.5.1.7
   Phosphoenolpyruvate + UDP-N-acetyl-D-glucosamine → Phosphate + UDP-N-acetyl-3-O-(1-carboxyvinyl)-D-glucosamine  (cytosol)
   Genes: DJGOON_02864 or DJGOON_05023

39. UDP-N-acetylenolpyruvoylglucosamine reductase, EC 1.3.1.98
   H+ + NADPH + UDP-N-acetyl-3-O-(1-carboxyvinyl)-D-glucosamine → NADP+ + UDP-N-acetylmuramate  (cytosol)
   Genes: DJGOON_02029 or DJGOON_05568

40. UDP-N-acetylmuramoyl-L-alanine synthetase, EC 6.3.2.8
   L-Alanine + ATP + UDP-N-acetylmuramate → ADP + H+ + Phosphate + UDP-N-acetylmuramoyl-L-alanine  (cytosol)
   Genes: DJGOON_02618 or DJGOON_02644

41. UDP-N-acetylmuramoyl-L-alanyl-D-glutamate synthetase, EC 6.3.2.9
   ATP + D-Glutamate + UDP-N-acetylmuramoyl-L-alanine → ADP + H+ + Phosphate + UDP-N-acetylmuramoyl-L-alanyl-D-glutamate  (cytosol)
   Genes: DJGOON_02615

42. UDP-N-acetylmuramoyl-L-alanyl-D-glutamyl-meso-2,6-diaminopimelate synthetase, EC 6.3.2.13
   Meso-2,6-Diaminoheptanedioate + ATP + UDP-N-acetylmuramoyl-L-alanyl-D-glutamate → ADP + H+ + Phosphate + UDP-N-acetylmuramoyl-L-alanyl-D-gamma-glutamyl-meso-2,6-diaminopimelate  (cytosol)
   Genes: DJGOON_02612

43. UTP-glucose-1-phosphate uridylyltransferase (irreversible), EC 2.7.7.64, 2.7.7.9
   D-Glucose 1-phosphate + H+ + UTP → Diphosphate + UDPglucose  (cytosol)
   Genes: DJGOON_03001

44. Glutamine-fructose-6-phosphate transaminase, EC 2.6.1.16
   D-Fructose 6-phosphate + L-Glutamine → D-Glucosamine 6-phosphate + L-Glutamate  (cytosol)
   Genes: DJGOON_02699

45. Phosphoglucosamine mutase, EC 5.4.2.10
   D-Glucosamine 1-phosphate ⇌ D-Glucosamine 6-phosphate  (cytosol)
   Genes: DJGOON_04346 or DJGOON_05522

46. Glutamate racemase, EC 5.1.1.3
   D-Glutamate ⇌ L-Glutamate  (cytosol)
   Genes: DJGOON_00862 or DJGOON_04234

47. Myo-inositol 1-phosphatase, EC 3.1.3.25
   H2O + 1D-myo-Inositol 1-phosphate → Myo-Inositol + Phosphate  (cytosol)
   Genes: DJGOON_02678 or DJGOON_05366

48. Undecaprenyl-diphosphatase
   H2O + Undecaprenyl diphosphate → H+ + Phosphate + Undecaprenyl phosphate  (cytosol)
   Genes: DJGOON_00332 or DJGOON_05079 or DJGOON_05399 or DJGOON_05553

49. GDP-mannose phyrophosphatase, EC 3.6.1.-, 3.6.1.21
   GDP-D-mannose + H2O → GMP + 2 H+ + D-Mannose 1-phosphate  (cytosol)
   Genes: DJGOON_01578

50. Mannose-1-phosphate guanylyltransferase (GDP), EC 2.7.7.22
   GDP + H+ + D-Mannose 1-phosphate → GDP-D-mannose + Phosphate  (cytosol)
   Genes: DJGOON_04992